L_sakei_subsp_sakei (behzadk/ParaGEM): Methionine Metabolism
Organism: an organism or community that the file does not name
10 reactions and 5 genes.
The model file names no subsystems; reactions are grouped by the subsystem or pathway that their identifiers have in BiGG, VMH, KEGG or MetaCyc, so a group may be only a fragment of its pathway.

- S-Adenosyl-L-homocysteine + H2O => Adenine + S-Ribosyl-L-homocysteine in the cytosol. S-adenosylhomocysteine nucleosidase (EC 3.2.2.9), encoded by KRK72117_1.
- L-Cystathionine + H2O => 2-Oxobutanoate + L-Cysteine + Ammonium in the cytosol. Cystathionine g lyase (EC 4.4.1.1), no gene assigned.
- L-Cystathionine + H2O => L-Homocysteine + Ammonium + Pyruvate in the cytosol. Cystathionine b-lyase (EC 4.4.1.8), encoded by KRK69956_1.
- L-Homocysteine + L-Serine => L-Cystathionine + H2O in the cytosol. Cystathionine beta synthase (EC 4.2.1.22), encoded by KRK70246_1.
- S-Adenosyl-L-methionine + Cytosine <=> S-Adenosyl-L-homocysteine + H+ + 5-Methylcytosine in the cytosol. Cytosine 5 methyltransferase (EC 2.1.1.37), no gene assigned.
- ATP + H2O + L-Methionine => S-Adenosyl-L-methionine + Phosphate + Diphosphate in the cytosol. Methionine adenosyltransferase (EC 2.5.1.6), encoded by KRK70018_1.
- Hydrogen peroxide + L-Methionine => H2O + L-Methionine Sulfoxide in the cytosol. Methionine oxidation (spontaneous), spontaneous (no gene).
- L-Methionine Sulfoxide + Reduced thioredoxin => H2O + L-Methionine + Oxidized thioredoxin in the cytosol. L-methionine-S-oxide reductase (EC 1.8.4.14), encoded by KRK72202_1.
- Hydrogen peroxide + L-Methionine => H2O + L-methionine-R-sulfoxide in the cytosol. Methionine oxidation 2 (spontaneous), spontaneous (no gene).
- L-methionine-R-sulfoxide + Reduced thioredoxin => H2O + L-Methionine + Oxidized thioredoxin in the cytosol. L-methionine-R-sulfoxide reductase (EC 1.8.4.14), encoded by KRK72202_1.